Cardiolipin Biosynthesis CL(14:1(11Z)/15:0/16:1(11Z)/25:1(9Z)) (SMP0008902, PW009760)

Organism: Saccharomyces cerevisiae
Category: Metabolite Pathway / Metabolic

Reactions
1. Hydrogen Ion + Glycerone phosphate + NADPH => NADP + Glycerol 3-phosphate
2. (2E)-Hexadecenoyl-CoA + Glycerol 3-phosphate => Coenzyme A + 1-palmitoylglycerol 3-phosphate; catalyst: Glycerol-3-phosphate O-acyltransferase (GPT2, SCT1)
3. Palmityl-CoA + 1-palmitoylglycerol 3-phosphate => Coenzyme A + PA(14:1(11Z)/15:0); catalyst: oleoyl-CoA: lysophosphatidate acyltransferase (LOA1, ALE1, TGL4, SLC1, TGL5)
4. Transport: PA(14:1(11Z)/15:0) [Mitochondrial Outer Membrane] => PA(14:1(11Z)/15:0) [Inner Membrane]; transporter: Ups1/Mdm35p heterodimer (UPS1, MDM35)
5. Transport: PA(14:1(11Z)/15:0) [Endoplasmic Reticulum] => PA(14:1(11Z)/15:0) [Mitochondrial Outer Membrane]; transporter: ERMES COMPLEX (MMM1, MDM12, MDM10, MDM34)
6. Cytidine triphosphate + Hydrogen Ion + PA(14:1(11Z)/15:0) => CDP-DG(14:1(11Z)/15:0) + Pyrophosphate; catalyst: Phosphatidate cytidylyltransferase (CDS1, TAM41); EC 2.7.7.41
7. CDP-DG(14:1(11Z)/15:0) + Glycerol 3-phosphate => Cytidine monophosphate + PGP(16:0/16:0) + Hydrogen Ion; catalyst: CDP-diacylglycerol--glycerol-3-phosphate 3-phosphatidyltransferase (PGS1); EC 2.7.8.5
8. Water + PGP(16:0/16:0) => PG(16:0/16:0) + Phosphate; catalyst: Phosphatidylglycerophosphatase GEP4, mitochondrial (GEP4); EC 3.1.3.27
9. PG(16:0/16:0) + CDP-DG(16:1(11Z)/25:1(9Z)) => Cytidine monophosphate + Hydrogen Ion + CL(14:1(11Z)/15:0/16:1(11Z)/25:1(9Z)); catalyst: Cardiolipin synthase (CMP-forming) (CRD1); EC 2.7.8.41
10. CL(14:1(11Z)/15:0/16:1(11Z)/25:1(9Z)) => CL(14:1(11Z)/15:0/16:1(11Z)/25:1(9Z)) (the change is not specified)
11. CL(14:1(11Z)/15:0/16:1(11Z)/25:1(9Z)) => 1-MLCL(0:0/16:0/16:0/16:0); catalyst: lipase Cldp1 (CENPK1137D_3078)
12. 1-MLCL(0:0/16:0/16:0/16:0) => 2-MLCL(16:0/16:0/16:0/0:0)
13. 2-MLCL(16:0/16:0/16:0/0:0) => 2-MLCL(16:0/16:0/16:0/0:0) (the change is not specified)
14. 2-MLCL(16:0/16:0/16:0/0:0) => CL(14:1(11Z)/15:0/16:1(11Z)/25:1(9Z)); catalyst: transacylase Taz1p (CENPK1137D_1833)

Proteins
Glycerol-3-phosphate O-acyltransferase 2 (GPT2, P36148); Glycerol-3-phosphate O-acyltransferase 1 (SCT1, P32784); acyl-CoA:lyso-phospholipid acyltransferase (ALE1, Q08548); Probable 1-acyl-sn-glycerol-3-phosphate acyltransferase (SLC1, P33333); Lipase 4 (TGL4, P36165); Lysophosphatidic acid:oleoyl-CoA acyltransferase 1 (LOA1, Q06508); Lipase 5 (TGL5, Q12043); CDP-diacylglycerol--glycerol-3-phosphate 3-phosphatidyltransferase (PGS1, P25578); Phosphatidate cytidylyltransferase, mitochondrial (TAM41, P53230); Phosphatidylglycerophosphatase GEP4, mitochondrial (GEP4, P38812); Protein UPS1, mitochondrial (UPS1, Q05776); Mitochondrial distribution and morphology protein 34 (MDM34, P53083); Phosphatidate cytidylyltransferase (CDS1, P38221); Mitochondrial distribution and morphology protein 35 (MDM35, O60200); Maintenance of mitochondrial morphology protein 1 (MMM1, P41800); Mitochondrial distribution and morphology protein 10 (MDM10, P18409); Mitochondrial distribution and morphology protein 12 (MDM12, Q92328); Cardiolipin synthase (CMP-forming) (CRD1, Q07560); lipase Cldp1 (CENPK1137D_3078, N1P9W4); transacylase Taz1p (CENPK1137D_1833, N1NWI7)

Metabolites
(2E)-Hexadecenoyl-CoA; 1-MLCL(0:0/16:0/16:0/16:0); 1-palmitoylglycerol 3-phosphate; 2-MLCL(16:0/16:0/16:0/0:0); CDP-DG(14:1(11Z)/15:0); CDP-DG(16:1(11Z)/25:1(9Z)); CL(14:1(11Z)/15:0/16:1(11Z)/25:1(9Z)); Coenzyme A; Cytidine monophosphate; Cytidine triphosphate; Glycerol 3-phosphate; Glycerone phosphate; Hydrogen Ion; NADP; NADPH; PA(14:1(11Z)/15:0); PG(16:0/16:0); PGP(16:0/16:0); Palmityl-CoA; Phosphate; Pyrophosphate; Water

Summary
The biosynthesis of cardiolipin (CL) begins in the endoplasmic reticulum. Glycerone phosphate interacts with an NADPH resulting in the release of NADP and glycerol 3-phosphate. Glycerol 3-phosphate reacts with glycerol-3-phosphate O-acyltransferase resulting in the release of 1-acyl-sn-glycerol 3-phosphate (lysophosphatidic acid or LysoPA). The resulting compound reacts with an acyl-CoA via lysophosphatidate acyltransferase, resulting in the release of a phosphatidic acid (PA or 1,2-diacyl-sn-glycerol 3-phosphate). Phosphatidic acid is transported to the mitochondrial outer membrane. Once in, it gets transported into the mitochondrial inner membrane. The phosphatidic acid reacts with cytidine triphosphate through a phosphatidate cytidyltransferase resulting in the release of a CDP-diacylglycerol (CDP-DG). The resulting compound reacts with a glycerol 3-phosphate through a CDP-diacylglycerol-glycerol-3-phosphate 3-phosphatidyltransferase resulting in the release of cytidine monophosphate and phosphatidylglycerophosphate (PGP). PGP reacts with phosphatidylglycerophosphatase GEP4 resulting in the release of phosphatidylglycerol (PG). PG reacts with a CDP-DG through a cardiolipin synthase resulting in the release of CL and cytidine monophosphate. Cardiolipin remodelling begins with the removal of an acyl chain to form 1-monolysocardiolipin (1-MLCL) via the lipase Cld1p. This is followed by the enzyme Taz1p transferring an acyl chain from a phospholipid (e.g. phosphatidylcholine) to reform cardiolipin.

References
PMID 8196651, PMID 7961476, PMID 15210723, PMID 7476212, PMID 8789261, PMID 9169874, PMID 11544256, PMID 8196765, PMID 24374639, PMID 7608137, PMID 1332308, PMID 8972579, PMID 8203164